Pathway: Chloroalkane and chloroalkene degradation - Listeria monocytogenes WSLC1001 (serotype 1/2a)
KEGG pathway lmow00625
Organism: Listeria monocytogenes WSLC1001 (serotype 1/2a) (Prokaryotes > Bacteria > Bacilli > Listeria)
Derived from the reference map by orthology, which does not show that the pathway is active here.
Class: Metabolism > Xenobiotics biodegradation and metabolism

[Reactions]
  trans-3-Chloro-2-propene-1-ol => trans-3-Chloroallyl aldehyde. trans-3-Chloro-2-propene-1-ol + NAD+ <=> trans-3-Chloroallyl aldehyde + NADH + H+ (R05233, EC 1.1.1.1). Catalysed by acetaldehyde dehydrogenase / alcohol dehydrogenase: AX10_02260.
  cis-3-Chloro-2-propene-1-ol => cis-3-Chloroallyl aldehyde. cis-3-Chloro-2-propene-1-ol + NAD+ <=> cis-3-Chloroallyl aldehyde + NADH + H+ (R05234, EC 1.1.1.1). Catalysed by acetaldehyde dehydrogenase / alcohol dehydrogenase: AX10_02260.
